Glycine, serine and threonine metabolism in Pirellula staleyi DSM 6068
Subsystem of EMBL GEMs Pirellula staleyi DSM 6068, a genome-scale metabolic model of Pirellula staleyi DSM 6068. It holds 3 reactions.
The model file names no subsystems; reactions are grouped by the subsystem or pathway that their identifiers have in BiGG, VMH, KEGG or MetaCyc, so a group may be only a fragment of its pathway.

reaction | equation | compartment | EC | gene rule | PMID
Betaine-homocysteine S-methyltransferase | Glycine betaine + L-Homocysteine → L-Methionine + N,N-Dimethylglycine | cytosol | 2.1.1.5 | - | -
DMGDH | FAD + H2O + N,N-Dimethylglycine ⇌ FADH2 + Formaldehyde + Sarcosine | cytosol | - | - | -
Glycine-cleavage complex | Glycine + H+ + Lipoylprotein → CO2 + S Aminomethyldihydrolipoylprotein | cytosol | 1.4.4.2 | - | -